One subsystem of bin_10_unicycler (gzampieri/coco_paper), a genome-scale metabolic model of an organism or community that the file does not name: 13 reactions and 6 genes.
The model file names no subsystems; reactions are grouped by the subsystem or pathway that their identifiers have in BiGG, VMH, KEGG or MetaCyc, so a group may be only a fragment of its pathway.

1. Fatty acid biosynthesis (n-C10:0)
   Acetoacetyl-ACP + 11 H+ + 3 Malonyl-[acyl-carrier protein] + 8 NADPH -> 3 Acyl carrier protein + 3 CO2 + Decanoyl-ACP (n-C10:0ACP) + 4 H2O + 8 NADP+  (cytosol)
   Genes: bin_10_unicycler__7_65

2. Fatty acid biosynthesis (n-C12:0)
   Decanoyl-ACP (n-C10:0ACP) + 3 H+ + Malonyl-[acyl-carrier protein] + 2 NADPH -> Acyl carrier protein + CO2 + Dodecanoyl-ACP (n-C12:0ACP) + H2O + 2 NADP+  (cytosol)
   Genes: bin_10_unicycler__7_65

3. Fatty acid biosynthesis (n-C14:0)
   Dodecanoyl-ACP (n-C12:0ACP) + 3 H+ + Malonyl-[acyl-carrier protein] + 2 NADPH -> Acyl carrier protein + CO2 + H2O + Myristoyl-ACP (n-C14:0ACP) + 2 NADP+  (cytosol)
   Genes: bin_10_unicycler__7_65

4. Fatty acid biosynthesis (n-C16:0)
   3 H+ + Malonyl-[acyl-carrier protein] + Myristoyl-ACP (n-C14:0ACP) + 2 NADPH -> Acyl carrier protein + CO2 + H2O + 2 NADP+ + Palmitoyl-ACP (n-C16:0ACP)  (cytosol)
   Genes: bin_10_unicycler__7_65

5. Fatty acid biosynthesis (n-C18:0)
   3 H+ + Malonyl-[acyl-carrier protein] + 2 NADPH + Palmitoyl-ACP (n-C16:0ACP) -> Acyl carrier protein + CO2 + H2O + 2 NADP+ + Octadecanoyl-ACP (n-C18:0ACP)  (cytosol)
   Genes: bin_10_unicycler__7_65

6. Fatty acid biosynthesis (n-C18:1)
   2 H+ + Malonyl-[acyl-carrier protein] + NADPH + Palmitoyl-ACP (n-C16:0ACP) -> Acyl carrier protein + CO2 + H2O + NADP+ + Cis-octadec-11-enoyl-[acyl-carrier protein] (n-C18:1)  (cytosol)
   Genes: bin_10_unicycler__7_65

7. KAS HP2
   2 H+ + Malonyl-[acyl-carrier protein] + NADPH + Palmitoyl-ACP (n-C16:0ACP) -> (R)-3-Hydroxyoctadecanoyl-[acyl-carrier protein] + Acyl carrier protein + CO2 + NADP+  (cytosol)
   Genes: bin_10_unicycler__7_65

8. Fatty acid biosynthesis (n-C16:1)
   2 H+ + Malonyl-[acyl-carrier protein] + Myristoyl-ACP (n-C14:0ACP) + NADPH -> Acyl carrier protein + CO2 + H2O + Cis-hexadec-9-enoyl-[acyl-carrier protein] (n-C16:1) + NADP+  (cytosol)
   Genes: bin_10_unicycler__7_65

9. KAS HP
   2 H+ + Malonyl-[acyl-carrier protein] + Myristoyl-ACP (n-C14:0ACP) + NADPH -> R-3-hydroxypalmitoyl-[acyl-carrier protein] + Acyl carrier protein + CO2 + NADP+  (cytosol)
   Genes: bin_10_unicycler__7_65

10. Fatty acid biosynthesis (n-C14:1)
   Dodecanoyl-ACP (n-C12:0ACP) + 2 H+ + Malonyl-[acyl-carrier protein] + NADPH -> Acyl carrier protein + CO2 + H2O + NADP+ + Cis-tetradec-7-enoyl-[acyl-carrier protein] (n-C14:1)  (cytosol)
   Genes: bin_10_unicycler__7_65

11. B-ketoacyl synthetase (octadecanoate), EC 2.3.1.41
   Acetyl-CoA + 23 H+ + 8 Malonyl-CoA + 16 NADPH -> 8 CO2 + 9 CoA + 7 H2O + 16 NADP+ + Octadecanoate (n-C18:0)  (cytosol)
   Genes: bin_10_unicycler__4_104 or (bin_10_unicycler__4_102 and bin_10_unicycler__4_103 and bin_10_unicycler__4_104 and bin_10_unicycler__4_105) or (bin_10_unicycler__4_102 and bin_10_unicycler__4_103 and bin_10_unicycler__4_104 and bin_10_unicycler__7_63)

12. B-ketoacyl synthetase (n-C18:1)
   Acetyl-CoA + 22 H+ + 8 Malonyl-CoA + 15 NADPH -> 8 CO2 + 9 CoA + 7 H2O + 15 NADP+ + Octadecenoate (n-C18:1)  (cytosol)
   Genes: bin_10_unicycler__4_104 or (bin_10_unicycler__4_102 and bin_10_unicycler__4_103 and bin_10_unicycler__4_104 and bin_10_unicycler__4_105) or (bin_10_unicycler__4_102 and bin_10_unicycler__4_103 and bin_10_unicycler__4_104 and bin_10_unicycler__7_63)

13. B-ketoacyl synthetase (n-C16:1)
   Acetyl-CoA + 19 H+ + 7 Malonyl-CoA + 13 NADPH -> 7 CO2 + 8 CoA + 6 H2O + Hexadecenoate (n-C16:1) + 13 NADP+  (cytosol)
   Genes: bin_10_unicycler__4_104 or (bin_10_unicycler__4_102 and bin_10_unicycler__4_103 and bin_10_unicycler__4_104 and bin_10_unicycler__4_105) or (bin_10_unicycler__4_102 and bin_10_unicycler__4_103 and bin_10_unicycler__4_104 and bin_10_unicycler__7_63)

Subsystem: Fatty acid synthesis